One subsystem of Path2Models BMID000000142283, a genome-scale metabolic model of Microcoleus sp. PCC 7113: 2 reactions and 1 gene.
The model assigns no subsystems; reactions are grouped by the KEGG pathway of their KEGG reaction, so a group may be only a fragment of its pathway. Arrows are two-way because the pipeline did not curate directions.

1. 2-phenylacetamide amidohydrolase, EC 3.5.1.4
   H(+) + H2O + 2-phenylacetamide ⇌ H(+) + NH4(+) + phenylacetate  (intracellular)
   Genes: Mic7113_3747

2. R05551, EC 3.5.1.4, 3.5.1.49
   H2O + acrylamide ⇌ acrylate + NH4(+)  (intracellular)
   Genes: Mic7113_3747

Subsystem: Styrene degradation